A KEGG organism pathway
Organism: Arthrobacter sp. EM1 (Prokaryotes > Bacteria > Actinomycetota > Arthrobacter)
The steps and any description are KEGG's general ones. This genome's genes are matched to them by orthology.
Only part of this genome's gene assignments is listed here.

Reaction sequence 1:
1) Octanoyl-[acp] => [Lipoyl-carrier protein E2]-N6-octanoyl-L-lysine. Octanoyl-[acp] + Lipoyl-carrier protein E2 <=> [Lipoyl-carrier protein E2]-N6-octanoyl-L-lysine + Acyl-carrier protein (R12427, EC 2.3.1.181). Catalysed by lipoyl(octanoyl) transferase: lipB (QI450_05140).
2) [Lipoyl-carrier protein E2]-N6-octanoyl-L-lysine => Enzyme N6-(dihydrolipoyl)lysine. [Lipoyl-carrier protein E2]-N6-octanoyl-L-lysine + [Fe-S] cluster scaffold protein carrying a [4Fe-4S]2+ cluster + 2 S-Adenosyl-L-methionine + 2 Reduced [2Fe-2S] ferredoxin + 8 H+ <=> Enzyme N6-(dihydrolipoyl)lysine + [Fe-S] cluster scaffold protein + 2 Hydrogen sulfide + 4 Fe2+ + 2 L-Methionine + 2 5'-Deoxyadenosine + 2 Oxidized [2Fe-2S] ferredoxin (R12423, EC 2.8.1.8). Catalysed by lipoyl synthase: lipA (QI450_05135).
3) From the substrate of step 1: Octanoyl-[acp] => [Glycine cleavage system H]-N6-octanoyl-L-lysine. Octanoyl-[acp] + Glycine cleavage system H <=> [Glycine cleavage system H]-N6-octanoyl-L-lysine + Acyl-carrier protein (R12428, EC 2.3.1.181). Catalysed by lipoyl(octanoyl) transferase: lipB.
4) [Glycine cleavage system H]-N6-octanoyl-L-lysine => Dihydrolipoylprotein. [Glycine cleavage system H]-N6-octanoyl-L-lysine + [Fe-S] cluster scaffold protein carrying a [4Fe-4S]2+ cluster + 2 S-Adenosyl-L-methionine + 2 Reduced [2Fe-2S] ferredoxin + 8 H+ <=> Dihydrolipoylprotein + [Fe-S] cluster scaffold protein + 2 Hydrogen sulfide + 4 Fe2+ + 2 L-Methionine + 2 5'-Deoxyadenosine + 2 Oxidized [2Fe-2S] ferredoxin (R12424, EC 2.8.1.8). Catalysed by lipoyl synthase: lipA.

Reaction sequence 2:
1) Glycine + Lipoylprotein <=> [Protein]-S8-aminomethyldihydrolipoyllysine + CO2 (R03425, EC 1.4.4.2). Catalysed by glycine cleavage system P protein (glycine dehydrogenase): gcvP (QI450_01580).
2) [Protein]-S8-aminomethyldihydrolipoyllysine + Tetrahydrofolate <=> Dihydrolipoylprotein + 5,10-Methylenetetrahydrofolate + Ammonia (R04125, EC 2.1.2.10). Catalysed by glycine cleavage system T protein (aminomethyltransferase): gcvT (QI450_01585).
3) Dihydrolipoylprotein <=> Lipoylprotein. Dihydrolipoylprotein + NAD+ <=> Lipoylprotein + NADH + H+ (R03815, EC 1.8.1.4). Catalysed by dihydrolipoyl dehydrogenase: lpdA (QI450_05175).
4) From the substrate of step 2: Glycine + Tetrahydrofolate => Ammonia + 5,10-Methylenetetrahydrofolate. Glycine + Tetrahydrofolate + NAD+ <=> 5,10-Methylenetetrahydrofolate + Ammonia + CO2 + NADH + H+ (R01221, EC 1.4.1.27). Catalysed by glycine cleavage system P protein (glycine dehydrogenase): gcvP; dihydrolipoyl dehydrogenase: lpdA; glycine cleavage system T protein (aminomethyltransferase): gcvT; glycine cleavage system H protein: gcvH (QI450_01590), gcvH (QI450_04830).

Further reactions:
* Pyruvate + Thiamin diphosphate => 2-(alpha-Hydroxyethyl)thiamine diphosphate. Pyruvate + Thiamin diphosphate <=> 2-(alpha-Hydroxyethyl)thiamine diphosphate + CO2 (R00014, EC 1.2.4.1). Catalysed by pyruvate dehydrogenase E1 component subunit alpha: pdhA (QI450_00345); pyruvate dehydrogenase E1 component: aceE (QI450_07180), aceE (QI450_09875).
* 2-(alpha-Hydroxyethyl)thiamine diphosphate + Enzyme N6-(lipoyl)lysine <=> [Dihydrolipoyllysine-residue acetyltransferase] S-acetyldihydrolipoyllysine + Thiamin diphosphate (R03270, EC 1.2.4.1). Catalysed by pyruvate dehydrogenase E1 component subunit alpha: pdhA; pyruvate dehydrogenase E1 component: aceE.
* Enzyme N6-(dihydrolipoyl)lysine <=> Enzyme N6-(lipoyl)lysine. Enzyme N6-(dihydrolipoyl)lysine + NAD+ <=> Enzyme N6-(lipoyl)lysine + NADH + H+ (R07618, EC 1.8.1.4). Catalysed by dihydrolipoyl dehydrogenase: lpdA.
* Links Enzyme N6-(dihydrolipoyl)lysine + 2-Methylpropanoyl-CoA and [Dihydrolipoyllysine-residue (2-methylpropanoyl)transferase] S-(2-methylpropanoyl)dihydrolipoyllysine. 2-Methylpropanoyl-CoA + Enzyme N6-(dihydrolipoyl)lysine <=> CoA + [Dihydrolipoyllysine-residue (2-methylpropanoyl)transferase] S-(2-methylpropanoyl)dihydrolipoyllysine (R02662, EC 2.3.1.168). Catalysed by 2-oxoisovalerate dehydrogenase E2 component (dihydrolipoyl transacylase): QI450_15900.
* Links Enzyme N6-(dihydrolipoyl)lysine + (S)-2-Methylbutanoyl-CoA and [Dihydrolipoyllysine-residue (2-methylpropanoyl)transferase] S-(2-methylbutanoyl)dihydrolipoyllysine. (S)-2-Methylbutanoyl-CoA + Enzyme N6-(dihydrolipoyl)lysine <=> CoA + [Dihydrolipoyllysine-residue (2-methylpropanoyl)transferase] S-(2-methylbutanoyl)dihydrolipoyllysine (R03174, EC 2.3.1.168). Catalysed by 2-oxoisovalerate dehydrogenase E2 component (dihydrolipoyl transacylase): QI450_15900.
* Links Enzyme N6-(dihydrolipoyl)lysine + 3-Methylbutanoyl-CoA and [Dihydrolipoyllysine-residue (2-methylpropanoyl)transferase] S-(3-methylbutanoyl)dihydrolipoyllysine. 3-Methylbutanoyl-CoA + Enzyme N6-(dihydrolipoyl)lysine <=> CoA + [Dihydrolipoyllysine-residue (2-methylpropanoyl)transferase] S-(3-methylbutanoyl)dihydrolipoyllysine (R04097, EC 2.3.1.168). Catalysed by 2-oxoisovalerate dehydrogenase E2 component (dihydrolipoyl transacylase): QI450_15900.
* Links Thiamin diphosphate + 3-Methyl-2-oxobutanoic acid and 2-Methyl-1-hydroxypropyl-ThPP. 3-Methyl-2-oxobutanoic acid + Thiamin diphosphate <=> 2-Methyl-1-hydroxypropyl-ThPP + CO2 (R07599, EC 1.2.4.4). Catalysed by 2-oxoisovalerate dehydrogenase E1 component subunit alpha: pdhA (QI450_03985), QI450_10415, pdhA (QI450_13390); 2-oxoisovalerate dehydrogenase E1 component subunit beta: QI450_10420.
* Links 2-Methyl-1-hydroxypropyl-ThPP + Enzyme N6-(lipoyl)lysine and Thiamin diphosphate + [Dihydrolipoyllysine-residue (2-methylpropanoyl)transferase] S-(2-methylpropanoyl)dihydrolipoyllysine. 2-Methyl-1-hydroxypropyl-ThPP + Enzyme N6-(lipoyl)lysine <=> [Dihydrolipoyllysine-residue (2-methylpropanoyl)transferase] S-(2-methylpropanoyl)dihydrolipoyllysine + Thiamin diphosphate (R07600, EC 1.2.4.4). Catalysed by 2-oxoisovalerate dehydrogenase E1 component subunit alpha: pdhA, QI450_10415; 2-oxoisovalerate dehydrogenase E1 component subunit beta: QI450_10420.
* Links Thiamin diphosphate + 4-Methyl-2-oxopentanoate and 3-Methyl-1-hydroxybutyl-ThPP. 4-Methyl-2-oxopentanoate + Thiamin diphosphate <=> 3-Methyl-1-hydroxybutyl-ThPP + CO2 (R07601, EC 1.2.4.4). Catalysed by 2-oxoisovalerate dehydrogenase E1 component subunit alpha: pdhA, QI450_10415; 2-oxoisovalerate dehydrogenase E1 component subunit beta: QI450_10420.
* Links 3-Methyl-1-hydroxybutyl-ThPP + Enzyme N6-(lipoyl)lysine and Thiamin diphosphate + [Dihydrolipoyllysine-residue (2-methylpropanoyl)transferase] S-(3-methylbutanoyl)dihydrolipoyllysine. 3-Methyl-1-hydroxybutyl-ThPP + Enzyme N6-(lipoyl)lysine <=> [Dihydrolipoyllysine-residue (2-methylpropanoyl)transferase] S-(3-methylbutanoyl)dihydrolipoyllysine + Thiamin diphosphate (R07602, EC 1.2.4.4). Catalysed by 2-oxoisovalerate dehydrogenase E1 component subunit alpha: pdhA, QI450_10415; 2-oxoisovalerate dehydrogenase E1 component subunit beta: QI450_10420.
* Links Thiamin diphosphate + (S)-3-Methyl-2-oxopentanoic acid and 2-Methyl-1-hydroxybutyl-ThPP. (S)-3-Methyl-2-oxopentanoic acid + Thiamin diphosphate <=> 2-Methyl-1-hydroxybutyl-ThPP + CO2 (R07603, EC 1.2.4.4). Catalysed by 2-oxoisovalerate dehydrogenase E1 component subunit alpha: pdhA, QI450_10415; 2-oxoisovalerate dehydrogenase E1 component subunit beta: QI450_10420.
* Links 2-Methyl-1-hydroxybutyl-ThPP + Enzyme N6-(lipoyl)lysine and Thiamin diphosphate + [Dihydrolipoyllysine-residue (2-methylpropanoyl)transferase] S-(2-methylbutanoyl)dihydrolipoyllysine. 2-Methyl-1-hydroxybutyl-ThPP + Enzyme N6-(lipoyl)lysine <=> [Dihydrolipoyllysine-residue (2-methylpropanoyl)transferase] S-(2-methylbutanoyl)dihydrolipoyllysine + Thiamin diphosphate (R07604, EC 1.2.4.4). Catalysed by 2-oxoisovalerate dehydrogenase E1 component subunit alpha: pdhA, QI450_10415; 2-oxoisovalerate dehydrogenase E1 component subunit beta: QI450_10420.

This pathway is Lipoic acid metabolism - Arthrobacter sp. EM1.
KEGG pathway arte00785
Class: Metabolism > Metabolism of cofactors and vitamins

Modules complete in this genome:
* Glycine cleavage system (M00621)
* Lipoic acid biosynthesis, plants and bacteria, octanoyl-ACP => dihydrolipoyl-E2/H (M00881)
